AGORA2 Escherichia coli 180200, a genome-scale metabolic model of Escherichia coli 180200: subsystems with one or two reactions

Zeatin biosynthesis
1. 2-Isopentenyl-diphosphate:ATP delta2-isopentenyltransferase (2IPDPIPT)
   ATP + Dimethylallyl diphosphate + H+ <=> Isopentenyladenosine-5-triphosphate + Diphosphate  (cytosol)
   Genes: EC180200_RS19170 or WP_000764731.1
2. 2-Isopentenyl-diphosphate:ADP delta2-isopentenyltransferase (IPDPIPT)
   ADP + Dimethylallyl diphosphate + H+ <=> Isopnetenyladenosine-5-diphosphate + Diphosphate  (cytosol)
   Genes: EC180200_RS19170 or WP_000764731.1

Toluene degradation
1. (3S)-3-Hydroxyacyl-CoA:NAD+ oxidoreductase (3HACOAOR)
   (Hydroxymethylphenyl)succinyl-CoA + NAD+ <=> Benzoylsuccinyl-CoA + H+ + NADH  (cytosol)
   Genes: EC180200_RS14325 or EC180200_RS22675
2. 4-Carboxymethyl-4-methylbut-2-en-1,4-olide methylmutase (CMMBMM)
   4-Methylmuconolactone <=> 3-Methylmuconolactone  (cytosol)
   Genes: WP_001295318.1

Carbon fixation pathways in prokaryotes
1. 3-Hydroxypropionyl-CoA hydro-lyase (3HPCOAHL)
   3-hydroxypropanoyl-CoA(4-) <=> H2O + acryloyl-CoA(4-)  (cytosol)
   Genes: (EC180200_RS22675 or EC180200_RS14325) or (EC180200_RS11925 or WP_001069467.1)

Glycine, serine and threonine metabolism
1. 2-Aminobut-2-enoate aminohydrolase (spontaneous) (ABAH)
   2-Aminobut-2-enoate + H2O <=> 2-Oxobutanoate + Ammonium  (cytosol)
   Genes: EC180200_RS12280

Atrazine degradation
1. biuret amidohydrolase (BUAMDH)
   Biuret + H2O <=> Allophanate + Ammonium  (cytosol)
   Genes: EC180200_RS00305 or WP_000115001.1 or EC180200_RS00665
2. Biuret amidohydrolase (BURTADH)
   Biuret + H2O + H+ <=> CO2 + Ammonium + Urea  (cytosol)
   Genes: EC180200_RS00305 or WP_000115001.1 or EC180200_RS00665

Transport, extracellular
1. Benzamide diffusion extracellular to periplasm (BZAMtex)
   Benzamide [extracellular space] <=> Benzamide [periplasm]

C5-branched dibasic acid metabolism
1. (3S)-citryl-CoA oxaloacetate-lyase (acetyl-CoA-forming) (CCOAOAAL)
   (3S)-Citryl-CoA <=> Acetyl-CoA + H+ + Oxaloacetate  (cytosol)
   Genes: WP_000478706.1 or EC180200_RS07850

Oxidative phosphorylation
1. Cytochrome c peroxidase (CCP), EC 1.11.1.5
   2 Ferrocytochrome C + Hydrogen peroxide + 2 H+ => 2 Ferricytochrome c + 2 H2O  (cytosol)
   Genes: WP_000784821.1
2. Inorganic Diphosphatase (PPA), EC 3.6.1.1
   H2O + Diphosphate => H+ + 2 phosphate  (cytosol)
   Genes: WP_000055075.1 or EC180200_RS24760

Steroid metabolism
1. 3alpha,7alpha,24-trihydroxy-5beta-cholestanoyl-CoA oxidoreductase (NAD) (CE5166OR)
   25(S)-trihydroxycoprostanoyl-CoA + NAD+ <=> 3a,7a-Dihydroxy-5b-24-oxocholestanoyl-CoA + H+ + NADH  (cytosol)
   Genes: EC180200_RS14325 or EC180200_RS22675
2. 11-Deoxycorticosterone ketol-isomerase (DOCTNKI)
   11-deoxycorticosterone <=> 20-Hydroxy-3-oxopregn-4-en-21-al  (cytosol)
   Genes: EC180200_RS16545 or WP_000724150.1

Biosynthesis of siderophore group nonribosomal peptides
1. isochorismatase (ICHORT), EC 3.3.2.1
   H2O + Isochorismate => 2,3-Dihydro-2,3-dihydroxybenzoate + Pyruvate  (cytosol)
   Genes: EC180200_RS04820
2. 2,3-dihydro-2,3-dihydroxybenzoate dehydrogenase (DHBD), EC 1.3.1.28
   2,3-Dihydro-2,3-dihydroxybenzoate + NAD+ <=> 2,3-Dihydroxybenzoate + H+ + NADH  (cytosol)
   Genes: EC180200_RS04825

Nicotine degradation
1. 2,3-Dimethylmalate pyruvate-lyase (DMMPL)
   2,3-Dimethylmalate <=> Propionate + Pyruvate  (cytosol)
   Genes: WP_000639996.1

Primary amine metabolism
1. NADH:trimethylamine-N-oxide oxidoreductase, irreversible (FTMAORi)
   FAD + H2O + trimethylamine => FADH2 + H+ + Trimethylamine N-oxide  (cytosol)
   Genes: EC180200_RS12045 or EC180200_RS07370
2. NADH:trimethylamine-N-oxide oxidorductase, irreversible (NTMAORi)
   2 H+ + NADH + Trimethylamine N-oxide => H2O + NAD+ + trimethylamine  (cytosol)
   Genes: EC180200_RS12045 or EC180200_RS07370

Diterpenoid biosynthesis
1. (Gibberellin-9),2-oxoglutarate:oxygen oxidoreductase (3beta-hydroxylating) (G92OGLUOR)
   2-Oxoglutarate + Gibberellin A9 + O2 <=> CO2 + Gibberellin A4 + Succinate  (cytosol)
   Genes: WP_000004049.1
2. (Gibberellin-20),2-oxoglutarate:oxygen oxidoreductase (3beta-hydroxylating) (GOGOR)
   2-Oxoglutarate + Gibberellin 20 + O2 => CO2 + Gibberellin 1 + Succinate  (cytosol)
   Genes: WP_000004049.1

Heparan sulfate degradation
1. B-galactosidase (Lactulose) (GALASE_LACTL)
   H2O + Lactulose => D-Fructose + D-Galactose  (cytosol)
   Genes: 1116104.3.3552_12.peg or 1116104.3.639_12.peg

tRNA Charging
1. glutamyl-tRNA reductase (GLUTRR), EC 1.2.1.70
   L-Glutamyl-tRNA(Glu) + H+ + NADPH => L-Glutamate 1-semialdehyde + NADP+ + tRNA (Glu)  (cytosol)
   Genes: WP_001390143.1 or EC180200_RS08565
2. Glutamyl-tRNA synthetase (GLUTRS), EC 6.1.1.17
   ATP + L-glutamate + tRNA (Glu) => AMP + L-Glutamyl-tRNA(Glu) + Diphosphate  (cytosol)
   Genes: EC180200_RS14685

Glycosphingolipid metabolism
1. Beta-Galactosidase (HMR_0819), EC 3.2.1.23
   gibberellin A1(1-) + H2O => GA2 + D-Galactose  (cytosol)
   Genes: EC180200_RS03605

Arachidonic acid metabolism
1. Glutathione Peroxidase (HMR_0960), EC 1.11.1.9
   5(S)-HPETE(1-) + 2 Reduced glutathione => 5(S)-HETE + Oxidized glutathione + H2O  (cytosol)
   Genes: WP_001154187.1 or EC180200_RS11105

Bile acid synthesis
1. Propanoyl Coenzyme A C-Acyltransferase cytosolic (HMR_1710c)
   3a,7a-Dihydroxy-5b-24-oxocholestanoyl-CoA + CoA => chenodeoxycholoyl coenzyme a + Propanoyl-CoA  (cytosol)
   Genes: WP_001361018.1 or EC180200_RS03595
2. Alcohol Dehydrogenase Bile Acid Biosynthesis (r0739)
   NAD+ + 5beta-cholestane-3alpha,7alpha,26-triol <=> H+ + NADH + 3alpha,7alpha-dihydroxy-5beta-cholestan-26-al  (cytosol)
   Genes: WP_000737340.1 or EC180200_RS24960 or EC180200_RS20775 or EC180200_RS21265 or EC180200_RS08725 or WP_001349988.1 or EC180200_RS03485

Taurine and hypotaurine metabolism
1. 3-Sulfoalanine Carboxy-Lyase (LCYSTCBOXL), EC 4.1.1.15, 4.1.1.29
   L-cysteate(1-) + H+ => CO2 + Taurine  (cytosol)
   Genes: WP_000978647.1 or WP_001295380.1
2. L-arginine:taurine amidinotransferase (TAUAT)
   L-arginine + Taurine <=> Ornithine + Taurocyamine  (cytosol)
   Genes: EC180200_RS23300 or EC180200_RS06200 or EC180200_RS01920 or WP_001389213.1

Histone phosphorylation
1. [Protein]-L-serine epimerase (LSERE)
   Protein serine <=> [Protein]-D-serine  (cytosol)
   Genes: EC180200_RS23410 or WP_071595711.1
2. ATP:protein-L-histidine N(pi)-phosphotransferase (PHPT)
   ATP + Protein histidine => ADP + H+ + Protein N-pros-phosphohistidine  (cytosol)
   Genes: EC180200_RS18845 or EC180200_RS14105 or WP_001390444.1

Limonene and pinene degradation
1. cis-2-Methyl-5-isopropylhexa-2,5-dienal dehydrogenase (MIPHDDH)
   cis-2-Methyl-5-isopropylhexa-2,5-dienal + H2O + NAD+ <=> cis-2-Methyl-5-isopropylhexa-2,5-dienoic acid + 2 H+ + NADH  (cytosol)
   Genes: EC180200_RS20260 or WP_000799956.1 or WP_001289162.1
2. trans-2-Methyl-5-isopropylhexa-2,5-dienal dehydrogenase (TMIPHDH)
   H2O + NAD+ + trans-2-Methyl-5-isopropylhexa-2,5-dienal <=> 2 H+ + NADH + trans-2-Methyl-5-isopropylhexa-2,5-dienoic acid  (cytosol)
   Genes: WP_000799956.1 or WP_001289162.1 or EC180200_RS20260

Naphthalene degradation
1. Spore photoproduct lyase (EC 4.1.99.-) (NP2MSUCCS)
   2-Methylnaphthalene + Fumarate => Naphthyl-2-methyl-succinic acid  (cytosol)
   Genes: WP_001076997.1
2. Acetyl-CoA:acetoacetyl-CoA transferase, alpha subunit (EC 2.8.3.8) (SNCOAT), EC 2.8.3.-
   Naphthyl-2-methyl-succinic acid + Succinyl-CoA <=> Naphthyl-2-methyl-succinyl-CoA + Succinate  (cytosol)
   Genes: EC180200_RS11015 and EC180200_RS11015

D-Arginine and D-ornithine metabolism
1. Ornithine racemase (ORNR)
   Ornithine <=> D-ornithinium(1+)  (cytosol)
   Genes: EC180200_RS14325 or EC180200_RS22675

Cyanoamino acid metabolism
1. (Z)-phenylacetaldehyde-oxime hydro-lyase (PACALDOHL)
   (Z)-Phenylacetaldehyde oxime <=> Benzyl cyanide + H2O  (cytosol)
   Genes: WP_000197840.1 or EC180200_RS08460 or EC180200_RS23810

CoA catabolism
1. (R)-Pantetheine Amidohydrolase (PNTEH), EC 3.5.1.92
   H2O + pantetheine => cysteaminium + (R)-Pantothenate  (cytosol)
   Genes: EC180200_RS11280 or WP_001387969.1
2. ATP:Pantothenate 4-Phosphotransferase (r0679), EC 2.7.1.33
   N-[(R)-pantothenoyl]-L-cysteinate + ATP <=> N-((R)-4-Phosphopantothenoyl)-L-cysteine + ADP + H+  (cytosol)
   Genes: EC180200_RS19690

Lipoate metabolism
1. RE1944 (RE1944C), EC 2.3.1.65
   ATP + Lipoate <=> lipoyl-AMP(1-) + Diphosphate  (cytosol)
   Genes: EC180200_RS25855 or EC180200_RS25850

Carbon fixation in photosynthetic organisms
1. Sedoheptulose 1,7-bisphosphate 1-phosphohydrolase (S17BPH)
   H2O + Sedoheptulose 1,7-bisphosphate => phosphate + Sedoheptulose 7-phosphate  (cytosol)
   Genes: EC180200_RS12725

Isoquinoline alkaloid biosynthesis
1. S-Adenosyl-L-methionine:unsaturated-phospholipid methyltransferase (SALMMT)
   S-Adenosyl-L-methionine + Phospholipid olefinic fatty acid <=> S-Adenosyl-L-homocysteine + H+ + Phospholipid methylene fatty acid  (cytosol)
   Genes: EC180200_RS22620

Selenoamino acid metabolism
1. Selenophosphate Synthase (SELNPS), EC 2.7.9.3
   ATP + H2O + Selenide => AMP + phosphate + Selenophosphate  (cytosol)
   Genes: EC180200_RS11380 or (WP_001356079.1 or WP_000371934.1)